Pathway: Biotin metabolism - Colwellia sp. Arc7-D
KEGG pathway cola00780
Organism: Colwellia sp. Arc7-D (Prokaryotes > Bacteria > other Gammaproteobacteria > Colwellia)
The steps and any description are KEGG's general ones. This genome's genes are matched to them by orthology.
Only part of this genome's gene assignments is listed here.
Class: Metabolism > Metabolism of cofactors and vitamins

Biotin (vitamin H or vitamin B7) is the essential cofactor of biotin-dependent carboxylases, such as pyruvate carboxylase and acetyl-CoA carboxylase. Mammals cannot synthesize biotin, while in bacteria, fungi, and plants it is synthesized from pimelate thioester through different pathways. In E. coli and many organisms, pimelate thioester is derived from malonyl-ACP. The pathway starts with the methylation to malonyl-ACP methyl ester, followed by the fatty acid chain elongation cycle to form pimeloyl-ACP methyl ester, which is then demethylated to form pimeloyl-ACP. Pimeloyl-ACP is converted to biotin through the final four steps in the biotin bicyclic ring assembly, which are conserved among biotin-producing organisms. In B. subtilis, biotin is derived from pimeloyl-ACP formed by oxidative cleavage of long-chain acyl-ACPs. Some bacteria synthesize biotin from pimeloyl-CoA derived from pimelate. Biotin is covalently attached to biotin-dependent carboxylase by biotin protein ligase, also known as holocarboxylase synthase in mammals, to form an active holocarboxylase. After degradation of the biotinylated carboxylase into biocytin, it is further degraded by biotinidase to release free biotin, which is recycled in holocarboxylase synthesis. Biotin is catabolized by beta-oxidation of the valeric acid side chain or oxidation of sulfur in the heterocyclic ring.

## Biotin biosynthesis, pimeloyl-ACP/CoA => biotin (module M00123, complete in this genome)
1. Pimeloyl-[acyl-carrier protein] => 8-Amino-7-oxononanoate. Reaction R10124.
2. New starting compound: Pimeloyl-CoA => 8-Amino-7-oxononanoate. Reaction R03210.
3. 8-Amino-7-oxononanoate => 7,8-Diaminononanoate. S-Adenosyl-L-methionine + 8-Amino-7-oxononanoate <=> S-Adenosyl-4-methylthio-2-oxobutanoate + 7,8-Diaminononanoate (R03231, EC 2.6.1.62). Catalysed by adenosylmethionine---8-amino-7-oxononanoate aminotransferase: DBO93_09405.
4. 7,8-Diaminononanoate => Dethiobiotin. ATP + 7,8-Diaminononanoate + CO2 <=> ADP + Orthophosphate + Dethiobiotin (R03182, EC 6.3.3.3). Catalysed by dethiobiotin synthetase: bioD (DBO93_09385).
5. Dethiobiotin => Biotin. Dethiobiotin + Sulfur donor + 2 S-Adenosyl-L-methionine + 2 e- + 2 H+ <=> Biotin + 2 L-Methionine + 2 5'-Deoxyadenosine (R01078, EC 2.8.1.6). Catalysed by biotin synthase: bioB (DBO93_09400).

## Pimeloyl-ACP biosynthesis, BioC-BioH pathway, malonyl-ACP => pimeloyl-ACP (module M00572, partly present)
1. Malonyl-[acyl-carrier protein] => Malonyl-[acp] methyl ester. S-Adenosyl-L-methionine + Malonyl-[acyl-carrier protein] <=> S-Adenosyl-L-homocysteine + Malonyl-[acp] methyl ester (R09543, EC 2.1.1.197). Catalysed by malonyl-CoA O-methyltransferase: bioC (DBO93_09390).
2. Malonyl-[acp] methyl ester => 3-Ketoglutaryl-[acp] methyl ester. Malonyl-[acp] methyl ester + Malonyl-[acyl-carrier protein] <=> 3-Ketoglutaryl-[acp] methyl ester + CO2 + Acyl-carrier protein (R10115, EC 2.3.1.179, 2.3.1.41). Catalysed by 3-oxoacyl-[acyl-carrier-protein] synthase I: DBO93_04450; 3-oxoacyl-[acyl-carrier-protein] synthase II: fabF (DBO93_10310).
3. 3-Ketoglutaryl-[acp] methyl ester => 3-Hydroxyglutaryl-[acp] methyl ester. 3-Ketoglutaryl-[acp] methyl ester + NADPH + H+ <=> 3-Hydroxyglutaryl-[acp] methyl ester + NADP+ (R10116, EC 1.1.1.100). Catalysed by 3-oxoacyl-[acyl-carrier protein] reductase: fabG (DBO93_10320), DBO93_10825.
4. 3-Hydroxyglutaryl-[acp] methyl ester => Enoylglutaryl-[acp] methyl ester. 3-Hydroxyglutaryl-[acp] methyl ester <=> Enoylglutaryl-[acp] methyl ester + H2O (R10117, EC 4.2.1.59). Catalysed by 3-hydroxyacyl-[acyl-carrier-protein] dehydratase: fabZ (DBO93_07070).
5. Enoylglutaryl-[acp] methyl ester => Glutaryl-[acp] methyl ester. Reaction R10118.
6. Glutaryl-[acp] methyl ester => 3-Ketopimeloyl-[acp] methyl ester. Glutaryl-[acp] methyl ester + Malonyl-[acyl-carrier protein] <=> 3-Ketopimeloyl-[acp] methyl ester + CO2 + Acyl-carrier protein (R10119, EC 2.3.1.179, 2.3.1.41). Catalysed by 3-oxoacyl-[acyl-carrier-protein] synthase I: DBO93_04450; 3-oxoacyl-[acyl-carrier-protein] synthase II: fabF.
7. 3-Ketopimeloyl-[acp] methyl ester => 3-Hydroxypimeloyl-[acp] methyl ester. 3-Ketopimeloyl-[acp] methyl ester + NADPH + H+ <=> 3-Hydroxypimeloyl-[acp] methyl ester + NADP+ (R10120, EC 1.1.1.100). Catalysed by 3-oxoacyl-[acyl-carrier protein] reductase: fabG, DBO93_10825.
8. 3-Hydroxypimeloyl-[acp] methyl ester => Enoylpimeloyl-[acp] methyl ester. 3-Hydroxypimeloyl-[acp] methyl ester <=> Enoylpimeloyl-[acp] methyl ester + H2O (R10121, EC 4.2.1.59). Catalysed by 3-hydroxyacyl-[acyl-carrier-protein] dehydratase: fabZ.
9. Enoylpimeloyl-[acp] methyl ester => Pimeloyl-[acyl-carrier protein] methyl ester. Reaction R10122.
10. Pimeloyl-[acyl-carrier protein] methyl ester => Pimeloyl-[acyl-carrier protein]. Pimeloyl-[acyl-carrier protein] methyl ester + H2O <=> Pimeloyl-[acyl-carrier protein] + Methanol (R09725, EC 3.1.1.85). Catalysed by pimeloyl-[acyl-carrier protein] methyl ester esterase: bioH (DBO93_00595).

## Further reactions
* 8-Amino-7-(carboxyamino)nonanoate => Dethiobiotin. 8-Amino-7-(carboxyamino)nonanoate + ATP <=> Dethiobiotin + ADP + Orthophosphate (R12934, EC 6.3.3.3). Catalysed by dethiobiotin synthetase: bioD.

## Modules complete in this genome
* Biotin biosynthesis, pimeloyl-ACP/CoA => biotin (M00123)
